# Pentose phosphate pathway - Chlamydia muridarum Nigg CM972
KEGG pathway cmur00030
Organism: Chlamydia muridarum Nigg CM972 (Prokaryotes > Bacteria > Chlamydiota > Chlamydia)
Projected from a reference pathway through KEGG orthologs, so not all of it need apply to this organism.
Class: Metabolism > Carbohydrate metabolism

[Pentose phosphate pathway (Pentose phosphate cycle) (module M00004, complete in this genome)]
(1) beta-D-Glucose 6-phosphate => D-Glucono-1,5-lactone 6-phosphate. beta-D-Glucose 6-phosphate + NADP+ <=> D-Glucono-1,5-lactone 6-phosphate + NADPH + H+ (R02736, EC 1.1.1.363, 1.1.1.49). Catalysed by glucose-6-phosphate 1-dehydrogenase: Y015_02395. Alternatively: beta-D-Glucose 6-phosphate + NAD+ <=> D-Glucono-1,5-lactone 6-phosphate + NADH + H+ (R10907, EC 1.1.1.363). Catalysed by glucose-6-phosphate 1-dehydrogenase: Y015_02395.
(2) D-Glucono-1,5-lactone 6-phosphate => 6-Phospho-D-gluconate. D-Glucono-1,5-lactone 6-phosphate + H2O <=> 6-Phospho-D-gluconate (R02035, EC 3.1.1.31). Catalysed by 6-phosphogluconolactonase: Y015_02400.
(3) 6-Phospho-D-gluconate => D-Ribulose 5-phosphate. 6-Phospho-D-gluconate + NADP+ <=> D-Ribulose 5-phosphate + CO2 + NADPH + H+ (R01528, EC 1.1.1.44). Catalysed by 6-phosphogluconate dehydrogenase: Y015_01750. Alternatively: 6-Phospho-D-gluconate + NAD+ <=> D-Ribulose 5-phosphate + CO2 + NADH + H+ (R10221, EC 1.1.1.343). Catalysed by 6-phosphogluconate dehydrogenase: Y015_01750.
(4) D-Ribulose 5-phosphate <=> D-Xylulose 5-phosphate (R01529, EC 5.1.3.1). Catalysed by ribulose-phosphate 3-epimerase: Y015_02055.
(5) From the product of step 3: D-Ribulose 5-phosphate <=> D-Ribose 5-phosphate. D-Ribose 5-phosphate <=> D-Ribulose 5-phosphate (R01056, EC 5.3.1.6). Catalysed by ribose 5-phosphate isomerase A: Y015_02555.
(6) D-Ribose 5-phosphate + D-Xylulose 5-phosphate <=> Sedoheptulose 7-phosphate + D-Glyceraldehyde 3-phosphate. Sedoheptulose 7-phosphate + D-Glyceraldehyde 3-phosphate <=> D-Ribose 5-phosphate + D-Xylulose 5-phosphate (R01641, EC 2.2.1.1). Catalysed by transketolase: Y015_00700.
(7) Sedoheptulose 7-phosphate + D-Glyceraldehyde 3-phosphate <=> D-Erythrose 4-phosphate + D-Fructose 6-phosphate (R08575, EC 2.2.1.2). Catalysed by transaldolase: Y015_03085.
(8) D-Erythrose 4-phosphate + D-Xylulose 5-phosphate <=> D-Fructose 6-phosphate + D-Glyceraldehyde 3-phosphate. D-Fructose 6-phosphate + D-Glyceraldehyde 3-phosphate <=> D-Erythrose 4-phosphate + D-Xylulose 5-phosphate (R01067, EC 2.2.1.1). Catalysed by transketolase: Y015_00700.
(9) D-Fructose 6-phosphate <=> alpha-D-Glucose 6-phosphate. alpha-D-Glucose 6-phosphate <=> D-Fructose 6-phosphate (R13199, EC 5.3.1.9). Catalysed by glucose-6-phosphate isomerase: pgi (Y015_03450).
(10) alpha-D-Glucose 6-phosphate <=> beta-D-Glucose 6-phosphate (R02739, EC 5.3.1.9). Catalysed by glucose-6-phosphate isomerase: pgi.

[Further reactions]
* D-Fructose 6-phosphate => D-Fructose 1,6-bisphosphate. ATP + D-Fructose 6-phosphate <=> ADP + D-Fructose 1,6-bisphosphate (R00756, EC 2.7.1.11). Catalysed by 6-phosphofructokinase 1: Y015_02500.
* D-Fructose 1,6-bisphosphate <=> D-Glyceraldehyde 3-phosphate. D-Fructose 1,6-bisphosphate <=> Glycerone phosphate + D-Glyceraldehyde 3-phosphate (R01068, EC 4.1.2.13). Catalysed by fructose-bisphosphate aldolase, class I: Y015_02570.
* D-Fructose 6-phosphate <=> D-Fructose 1,6-bisphosphate. Diphosphate + D-Fructose 6-phosphate <=> Orthophosphate + D-Fructose 1,6-bisphosphate (R00764, EC 2.7.1.90). Catalysed by diphosphate-dependent phosphofructokinase: Y015_02510.
* alpha-D-Glucose 6-phosphate <=> beta-D-Fructose 6-phosphate (R02740, EC 5.3.1.9). Catalysed by glucose-6-phosphate isomerase: pgi.

[Modules complete in this genome]
* Pentose phosphate pathway (Pentose phosphate cycle) (M00004)
* Pentose phosphate pathway, oxidative phase, glucose-6P => ribulose-5P (M00006)
* Pentose phosphate pathway, non-oxidative phase, fructose-6P => ribose-5P (M00007)
